Reactions with no subsystem in Rickettsia prowazekii str. Madrid E (part 1 of 3)
Subsystem of Rickettsia prowazekii str. Madrid E SEED model (ModelSEED/ProjectNotebooks), a genome-scale metabolic model of Rickettsia prowazekii str. Madrid E. It holds 408 reactions and 189 genes.

1. EX_cpd00311_b
   Guanosine ⇌  (extracellular)

2. EX_cpd00254_b
   Mg ⇌  (extracellular)

3. EX_cpd00104_b
   BIOT ⇌  (extracellular)

4. EX_cpd00220_b
   Riboflavin ⇌  (extracellular)

5. EX_cpd00119_b
   L-Histidine ⇌  (extracellular)

6. EX_cpd00073_b
   Urea ⇌  (extracellular)

7. EX_cpd00971_b
   Na+ ⇌  (extracellular)

8. EX_cpd00067_b
   H+ ⇌  (extracellular)

9. EX_cpd00034_b
   Zn2+ ⇌  (extracellular)

10. EX_cpd00322_b
   L-Isoleucine ⇌  (extracellular)

11. EX_cpd00084_b
   L-Cysteine ⇌  (extracellular)

12. EX_cpd00010_b
   CoA ⇌  (extracellular)

13. EX_cpd00149_b
   Co2+ ⇌  (extracellular)

14. EX_cpd00107_b
   L-Leucine ⇌  (extracellular)

15. EX_cpd00066_b
   L-Phenylalanine ⇌  (extracellular)

16. EX_cpd00063_b
   Ca2+ ⇌  (extracellular)

17. EX_cpd00355_b
   Nicotinamide ribonucleotide ⇌  (extracellular)

18. EX_cpd00001_b
   H2O ⇌  (extracellular)

19. EX_cpd00007_b
   O2 ⇌  (extracellular)

20. EX_cpd00058_b
   Cu2+ ⇌  (extracellular)

21. EX_cpd00051_b
   L-Arginine ⇌  (extracellular)

22. EX_cpd00011_b
   CO2 ⇌  (extracellular)

23. EX_cpd00048_b
   Sulfate ⇌  (extracellular)

24. EX_cpd00205_b
   K+ ⇌  (extracellular)

25. EX_cpd00367_b
   Cytidine ⇌  (extracellular)

26. EX_cpd11416_b
   Biomass ⇌  (extracellular)

27. EX_cpd00023_b
   L-Glutamate ⇌  (extracellular)

28. EX_cpd00080_b
   Glycerol-3-phosphate ⇌  (extracellular)

29. EX_cpd00136_b
   4-Hydroxybenzoate ⇌  (extracellular)

30. EX_cpd00156_b
   L-Valine ⇌  (extracellular)

31. EX_cpd00099_b
   Cl- ⇌  (extracellular)

32. EX_cpd00182_b
   Adenosine ⇌  (extracellular)

33. EX_cpd00065_b
   L-Tryptophan ⇌  (extracellular)

34. EX_cpd10516_b
   fe3 ⇌  (extracellular)

35. EX_cpd10515_b
   Fe2+ ⇌  (extracellular)

36. EX_cpd00393_b
   Folate ⇌  (extracellular)

37. EX_cpd00030_b
   Mn2+ ⇌  (extracellular)

38. EX_cpd11591_b
   Gly-Met ⇌  (extracellular)

39. 2'-Deoxyuridine 5'-diphosphate:oxidized-thioredoxin (rxn06075), EC 1.17.4.1
   UDP + trdrd → H2O + dUDP + trdox  (cytosol)
   Genes: peg.492 and peg.493

40. ATP:dTMP phosphotransferase (rxn01517), EC 2.7.4.4
   ATP + dUMP ⇌ ADP + dUDP  (cytosol)
   Genes: peg.150

41. NAD kinase (dTTP) (rxn10060), EC 2.7.1.23
   NAD + TTP ⇌ NADP + dTDP  (cytosol)
   Genes: peg.425

42. rhamnosyltransferase I (LPS core biosynthesis) (rxn09225)
   dTDP-rhamnose + kdo-phospho-heptosyl-phospho-heptosyl-heptosyl-kdo2-lipidA ⇌ dTDP + inner core oligosaccharide lipid A  (cytosol)
   Genes: INITIAL GAP FILLING

43. glucosyltransferase I (LPS core synthesis) (rxn08618), EC 2.4.1.-
   UDP-glucose + inner core oligosaccharide lipid A ⇌ UDP + glucosyl-inner core oligosaccharide lipid A  (cytosol)
   Genes: INITIAL GAP FILLING

44. galactosyltransferase I (LPS core synthesis) (rxn08583), EC 2.4.1.-
   UDP-glucose + glucosyl-inner core oligosaccharide lipid A ⇌ UDP + galactosyl-glucosyl-inner core oligosaccharide lipid A  (cytosol)
   Genes: INITIAL GAP FILLING

45. glucosyltransferase II (LPS core synthesis) (rxn08619), EC 2.4.1.-
   UDP-glucose + galactosyl-glucosyl-inner core oligosaccharide lipid A ⇌ UDP + glucosyl-galactosyl-glucosyl-inner core oligosaccharide lipid A  (cytosol)
   Genes: INITIAL GAP FILLING

46. glucosyltransferase III (LPS core synthesis) (rxn08620), EC 2.4.1.-
   UDP-glucose + glucosyl-galactosyl-glucosyl-inner core oligosaccharide lipid A ⇌ UDP + glucosyl-glucosyl-galactosyl-glucosyl-inner core oligosaccharide lipid A  (cytosol)
   Genes: INITIAL GAP FILLING

47. heptosyltransferase IV (LPS core synthesis) (rxn08713), EC 2.4.1.56
   ADP-L-glycero-D-manno-heptose + glucosyl-glucosyl-galactosyl-glucosyl-inner core oligosaccharide lipid A ⇌ ADP + core oligosaccharide lipid A  (cytosol)
   Genes: INITIAL GAP FILLING

48. Biomass (bio00045)
   40 H2O + 40 ATP + 4.08263e-06 NAD + 3.64737e-06 NADP + 3.53757e-06 CoA + 1.53563e-05 PPi + 3.45173e-06 FAD + 1.09866e-05 Pyridoxal phosphate + 6.77369e-06 S-Adenosyl-L-methionine + 7.81128e-06 AMP + 4.4018e-06 Heme + 4.914e-05 Mn2+ + 6.12858e-06 GDP + 4.158e-05 Zn2+ + 5.19751e-06 GTP + 8.83236e-06 GSH + 8.39349e-06 CMP + 2.81532e-05 Sulfate + 5.63063e-06 CTP + 4.29e-05 Cu2+ + 6.75676e-05 Ca2+ + 6.10091e-06 Tetrahydrofolate + 6.73991e-06 CDP + 7.72201e-05 Cl- + 7.46603e-06 GMP + 4.58085e-05 Co2+ + 5.73822e-06 10-Formyltetrahydrofolate + 6.93001e-05 K+ + 7.18804e-06 Riboflavin + 0.000112613 Mg + 5.91401e-06 5-Methyltetrahydrofolate + 6.76407e-05 Bactoprenyl diphosphate + 4.82625e-05 Fe2+ + 4.82625e-05 fe3 + 0.025 DNA + 0.05 mRNA + 0.5 Protein + 7.5706e-06 ACP + 1.49844e-05 core oligosaccharide lipid A + 1.67336e-05 phosphatidylethanolamine dioctadecanoyl + 1.60875e-05 Phosphatidylglycerol dioctadecanoyl + 3.72273e-06 Ubiquinone-8 + 3.15338e-05 Peptidoglycan polymer (n subunits) + 1.73853e-05 Diisoheptadecanoylphosphatidylethanolamine + 1.73853e-05 Dianteisoheptadecanoylphosphatidylethanolamine + 1.66889e-05 Diisoheptadecanoylphosphatidylglycerol + 1.66889e-05 Dianteisoheptadecanoylphosphatidylglycerol → 40 ADP + 40 Phosphate + 40 H+ + Biomass + 7.5706e-06 apo-ACP + 3.15338e-05 Peptidoglycan polymer (n-1 subunits)  (cytosol)
   Genes: BOF

49. Peptidoglycan subunit synthesis (rxn10199)
   Undecaprenyl-diphospho-N-acetylmuramoyl--N-acetylglucosamine-L-ala-D-glu-meso-2-6-diaminopimeloyl-D-ala-D-ala + Peptidoglycan polymer (n-1 subunits) ⇌ Bactoprenyl diphosphate + Peptidoglycan polymer (n subunits)  (cytosol)
   Genes: INITIAL GAP FILLING

50. Undecaprenyl-diphosphate phosphohydrolase (rxn03901), EC 3.6.1.27
   H2O + Bactoprenyl diphosphate → Phosphate + H+ + Undecaprenylphosphate  (cytosol)
   Genes: INITIAL GAP FILLING

51. UDP-N-acetylglucosamine:undecaprenylphosphate N-acetylglucosamine -1-phosphate transferase (rxn08040), EC 2.7.8.33
   UDP-N-acetylglucosamine + Undecaprenylphosphate ⇌ UMP + Undecaprenyl diphospho N-acetyl-glucosamine  (cytosol)
   Genes: peg.778

52. ATP:nucleoside-phosphate phosphotransferase (rxn00119), EC 2.7.4.4
   ATP + UMP ⇌ ADP + UDP  (cytosol)
   Genes: peg.150

53. UDPMurAc(oyl-L-Ala-D-gamma-Glu-L-Lys-D-Ala-D-Ala):undecaprenyl- (rxn03903), EC 2.7.8.13
   Undecaprenylphosphate + UDPMurAc(oyl-L-Ala-D-gamma-Glu-L-Lys-D-Ala-D-Ala) ⇌ UMP + MurAc(oyl-L-Ala-D-gamma-Glu-L-Lys-D-Ala-D-Ala)-diphospho- undecaprenol  (cytosol)
   Genes: peg.567

54. UDPMurAc(oyl-L-Ala-D-gamma-Glu-L-Lys-D-Ala-D-Ala):undecaprenyl- (rxn03904), EC 2.7.8.13
   Undecaprenylphosphate + UDP-N-acetylmuramoyl-L-alanyl-D-glutamyl-6-carboxy-L-lysyl-D-alanyl- D-alanine ⇌ UMP + Undecaprenyl-diphospho-N-acetylmuramoyl-L-alanyl-D-glutamyl-meso-2-6-diaminopimeloyl-D-alanyl-D-alanine  (cytosol)
   Genes: peg.567

55. UDP-N-acetylglucosamine-N-acetylmuramyl-(pentapeptide)pyrophosphoryl-undecaprenol N-acetylglucosamine transferase (rxn03408), EC 2.4.1.227
   UDP-N-acetylglucosamine + Undecaprenyl-diphospho-N-acetylmuramoyl-L-alanyl-D-glutamyl-meso-2-6-diaminopimeloyl-D-alanyl-D-alanine ⇌ UDP + Undecaprenyl-diphospho-N-acetylmuramoyl--N-acetylglucosamine-L-ala-D-glu-meso-2-6-diaminopimeloyl-D-ala-D-ala  (cytosol)
   Genes: peg.397

56. UDP-N-acetylglucosamine-N-acetylmuramyl-(pentapeptide)pyrophosphoryl-undecaprenol N-acetylglucosamine transferase (rxn03933), EC 2.4.1.227
   UDP-N-acetylglucosamine + MurAc(oyl-L-Ala-D-gamma-Glu-L-Lys-D-Ala-D-Ala)-diphospho- undecaprenol ⇌ UDP + Undecaprenyl-diphospho-N-acetylmuramoyl-(N-acetylglucosamine)-L-alanyl-gamma-D-glutamyl-L-lysyl-D-alanyl-D-alanine  (cytosol)
   Genes: peg.397

57. aminopeptidase (rxn12634)
   H2O + gly-glu-L ⇌ L-Glutamate + Glycine  (cytosol)
   Genes: peg.137 or peg.777

58. GLUt2 (rxn05297)
   L-Glutamate [extracellular] + H+ [extracellular] ⇌ L-Glutamate [cytosol] + H+ [cytosol]
   Genes: peg.170

59. aminopeptidase (rxn12640)
   H2O + ala-L-glu-L ⇌ L-Glutamate + L-Alanine  (cytosol)
   Genes: peg.137 or peg.777

60. GLUt4i (rxn05298)
   L-Glutamate [extracellular] + Na+ [extracellular] ⇌ L-Glutamate [cytosol] + Na+ [cytosol]
   Genes: peg.170

61. 4-Hydroxy-L-glutamate:2-oxoglutarate aminotransferase (rxn02339), EC 2.6.1.23
   2-Oxoglutarate + 4-Hydroxy-L-glutamate ⇌ L-Glutamate + 4-Hydroxy-2-oxoglutarate  (cytosol)
   Genes: peg.88

62. Protein synthesis (B. subtilis) (rxn05296)
   0.4928 L-Glutamate + 0.7723 Glycine + 0.5051 L-Alanine + 0.6114 L-Lysine + 0.2801 L-Aspartate + 0.3653 L-Arginine + 0.4928 L-Glutamine + 0.4091 L-Serine + 0.2145 L-Methionine + 0.1028 L-Tryptophan + 0.3329 L-Phenylalanine + 0.2097 L-Tyrosine + 0.1073 L-Cysteine + 0.6555 L-Leucine + 0.1546 L-Histidine + 0.3041 L-Proline + 0.2801 L-Asparagine + 0.5807 L-Valine + 0.3526 L-Threonine + 0.5107 L-Isoleucine ⇌ Protein  (cytosol)
   Genes: peg.108 and peg.126 and peg.127 and peg.132 and peg.133 and peg.134 and peg.140 and peg.146 and peg.147 and peg.148 and peg.201 and peg.211 and peg.223 and peg.224 and peg.296 and peg.332 and peg.369 and peg.37 and peg.38 and peg.39 and peg.40 and peg.402 and peg.403 and peg.406 and peg.440 and peg.451 and peg.483 and peg.532 and peg.580 and peg.581 and peg.582 and peg.586 and peg.588 and peg.594 and peg.601 and peg.602 and peg.604 and peg.605 and peg.608 and peg.609 and peg.610 and peg.611 and peg.612 and peg.613 and peg.614 and peg.615 and peg.616 and peg.617 and peg.618 and peg.619 and peg.620 and peg.621 and peg.622 and peg.623 and peg.624 and peg.625 and peg.626 and peg.627 and peg.628 and peg.63 and peg.648 and peg.652 and peg.707 and peg.708 and peg.728 and peg.737 and peg.801 and peg.802 and peg.808 and peg.82 and peg.828 and peg.829 and peg.83 and peg.96 and peg.97

63. 10-Formyltetrahydrofolate:L-glutamate ligase (ADP-forming) (rxn01210), EC 6.3.2.12
   ATP + L-Glutamate + 10-Formyltetrahydrofolate → ADP + Phosphate + H+ + 10-Formyl-THF-L-glutamate  (cytosol)
   Genes: peg.513

64. L-Alanine:2-oxoglutarate aminotransferase (rxn00191), EC 2.6.1.2
   2-Oxoglutarate + L-Alanine ⇌ Pyruvate + L-Glutamate  (cytosol)
   Genes: GAP FILLING

65. Acetyl-CoA:formate C-acetyltransferase (rxn00157), EC 2.3.1.54
   Acetyl-CoA + Formate ⇌ CoA + Pyruvate  (cytosol)
   Genes: GAP FILLING

66. L-Alanine:glyoxylate aminotransferase (rxn00272), EC 2.6.1.44
   L-Alanine + Glyoxalate ⇌ Pyruvate + Glycine  (cytosol)
   Genes: GAP FILLING

67. Gly-Try aminopeptidase (rxn12847), EC 3.4.11.2
   H2O + Gly-Tyr ⇌ Glycine + L-Tyrosine  (cytosol)
   Genes: peg.137 or peg.777

68. aminopeptidase (rxn12641), EC 3.4.13.18
   H2O + L-alanylglycine ⇌ Glycine + L-Alanine  (cytosol)
   Genes: peg.137 or peg.777

69. Gly-Phe aminopeptidase (rxn12846), EC 3.4.11.2
   H2O + Gly-Phe ⇌ Glycine + L-Phenylalanine  (cytosol)
   Genes: peg.137 or peg.777

70. aminopeptidase (rxn12637), EC 3.4.11.2
   H2O + gly-asp-L ⇌ Glycine + L-Aspartate  (cytosol)
   Genes: peg.137 or peg.777

71. membrane alanyl aminopeptidase (rxn00650), EC 3.4.11.2
   H2O + Cys-Gly ⇌ Glycine + L-Cysteine  (cytosol)
   Genes: peg.137 or peg.777

72. aminopeptidase (rxn12646), EC 3.4.13.18
   H2O + Gly-Gln ⇌ Glycine + L-Glutamine  (cytosol)
   Genes: peg.137 or peg.777

73. Gly-Leu aminopeptidase (rxn12845), EC 3.4.11.2
   H2O + Gly-Leu ⇌ Glycine + L-Leucine  (cytosol)
   Genes: peg.137 or peg.777

74. aminopeptidase (rxn12645), EC 3.4.11.2
   H2O + gly-asn-L ⇌ Glycine + L-Asparagine  (cytosol)
   Genes: peg.137 or peg.777

75. aminopeptidase (rxn12635), EC 3.4.11.2
   H2O + Gly-Met ⇌ Glycine + L-Methionine  (cytosol)
   Genes: peg.137 or peg.777

76. Gly-Cys aminopeptidase (rxn12844), EC 3.4.11.2
   H2O + Gly-Cys ⇌ Glycine + L-Cysteine  (cytosol)
   Genes: peg.137 or peg.777

77. L-Threonine acetaldehyde-lyase (rxn00541), EC 4.1.2.5
   L-Threonine ⇌ Glycine + Acetaldehyde  (cytosol)
   Genes: GAP FILLING

78. acetaldehyde:NAD+ oxidoreductase (CoA-acetylating) (rxn00171), EC 1.2.1.10
   NAD + CoA + Acetaldehyde ⇌ NADH + Acetyl-CoA + H+  (cytosol)
   Genes: GAP FILLING

79. Acetyl-CoA:D-glucosamine-1-phosphate N-acetyltransferase (rxn03638), EC 2.3.1.157
   Acetyl-CoA + D-Glucosamine1-phosphate → CoA + H+ + N-Acetyl-D-glucosamine1-phosphate  (cytosol)
   Genes: peg.438

80. (S)-3-Hydroxy-3-methylglutaryl-CoA acetoacetyl-CoA-lyase (rxn01454), EC 2.3.3.10
   H2O + Acetyl-CoA + Acetoacetyl-CoA → CoA + H+ + HMG-CoA  (cytosol)
   Genes: GAP FILLING

81. (R)-Mevalonate:NADP+ oxidoreductase (CoA acylating) (rxn01501), EC 1.1.1.34
   2 NADPH + 2 H+ + HMG-CoA → 2 NADP + CoA + Mevalonic acid  (cytosol)
   Genes: GAP FILLING

82. ATP:(R)-mevalonate 5-phosphotransferase (rxn01607), EC 2.7.1.36
   ATP + Mevalonic acid ⇌ ADP + 5-phosphomevalonate  (cytosol)
   Genes: GAP FILLING

83. ATP:(R)-5-phosphomevalonate phosphotransferase (rxn02322), EC 2.7.4.2
   ATP + 5-phosphomevalonate ⇌ ADP + 5-diphosphomevalonate  (cytosol)
   Genes: GAP FILLING

84. ATP:(R)-5-diphosphomevalonate carboxy-lyase (dehydrating) (rxn00829), EC 4.1.1.33
   ATP + 5-diphosphomevalonate → ADP + Phosphate + CO2 + Isopentenyldiphosphate  (cytosol)
   Genes: GAP FILLING

85. rxn12008, EC 2.5.1.-
   Isopentenyldiphosphate + all-trans-Heptaprenyl diphosphate → PPi + Farnesylfarnesylgeraniol  (cytosol)
   Genes: peg.462

86. GGTT (rxn05287), EC 2.5.1.81
   Isopentenyldiphosphate + Geranylgeranyl diphosphate → PPi + pendp  (cytosol)
   Genes: peg.462

87. PPTT (rxn03892), EC 2.5.1.33
   Isopentenyldiphosphate + pendp → PPi + all-trans-Hexaprenyl diphosphate  (cytosol)
   Genes: peg.462

88. trans-hexaprenyltranstransferase (rxn03891), EC 2.5.1.30
   Isopentenyldiphosphate + all-trans-Hexaprenyl diphosphate → PPi + all-trans-Heptaprenyl diphosphate  (cytosol)
   Genes: peg.462

89. trans,trans-Farnesyl-diphosphate:isopentenyl-diphosphate (rxn01486), EC 2.5.1.29
   Isopentenyldiphosphate + Farnesyldiphosphate → PPi + Geranylgeranyl diphosphate  (cytosol)
   Genes: peg.462

90. thiazole phosphate synthesis (rxn09310)
   ATP + L-Tyrosine + L-Cysteine + 1-deoxy-D-xylulose5-phosphate → H2O + CO2 + PPi + AMP + L-Alanine + 4-Methyl-5--2-phosphoethyl-thiazole + 4-Hydroxy-benzylalcohol  (cytosol)
   Genes: peg.467 and peg.468

91. aminopeptidase (rxn12636)
   H2O + H+ + met-L-ala-L ⇌ L-Alanine + L-Methionine  (cytosol)
   Genes: peg.137 or peg.777

92. aminopeptidase (rxn12644), EC 3.4.11.2
   H2O + ala-L-Thr-L ⇌ L-Alanine + L-Threonine  (cytosol)
   Genes: peg.137 or peg.777

93. aminopeptidase (rxn12639), EC 3.4.11.2
   H2O + Ala-Gln ⇌ L-Alanine + L-Glutamine  (cytosol)
   Genes: peg.137 or peg.777

94. aminopeptidase (rxn12633), EC 3.4.11.2
   H2O + ala-L-asp-L ⇌ L-Alanine + L-Aspartate  (cytosol)
   Genes: peg.137 or peg.777

95. aminopeptidase (rxn12643), EC 3.4.11.2
   H2O + Ala-Leu ⇌ L-Alanine + L-Leucine  (cytosol)
   Genes: peg.137 or peg.777

96. UDP-N-acetylmuramate:L-alanine ligase (ADP-forming) (rxn02286), EC 6.3.2.8
   ATP + L-Alanine + UDP-MurNAc → ADP + Phosphate + H+ + UDP-N-acetylmuramoyl-L-alanine  (cytosol)
   Genes: peg.236

97. UDP-N-acetylmuramoyl-L-alanine:D-glutamate ligase(ADP-forming) (rxn02008), EC 6.3.2.9
   ATP + D-Glutamate + UDP-N-acetylmuramoyl-L-alanine → ADP + Phosphate + H+ + UDP-N-acetylmuramoyl-L-alanyl-D-glutamate  (cytosol)
   Genes: peg.395

98. aminopeptidase (rxn12642), EC 3.4.11.2
   H2O + Ala-His ⇌ L-Alanine + L-Histidine  (cytosol)
   Genes: peg.137 or peg.777

99. HISt2 (rxn05299)
   H+ [extracellular] + L-Histidine [extracellular] ⇌ H+ [cytosol] + L-Histidine [cytosol]
   Genes: GAP FILLING

100. Branched chain amino acid:H+ symporter (Leucine) (rxn05243)
   H+ [extracellular] + L-Leucine [extracellular] ⇌ H+ [cytosol] + L-Leucine [cytosol]
   Genes: GAP FILLING

101. L-Aspartate:ammonia ligase (AMP-forming) (rxn00340), EC 6.3.1.1
   ATP + NH3 + L-Aspartate → PPi + AMP + L-Asparagine  (cytosol)
   Genes: GAP FILLING

102. L-Glutamine:D-fructose-6-phosphate aminotransferase (hexose (rxn00555), EC 2.6.1.16
   L-Glutamine + D-fructose-6-phosphate ⇌ L-Glutamate + D-Glucosamine phosphate  (cytosol)
   Genes: GAP FILLING

103. L-Glutamate racemase (rxn00193), EC 5.1.1.3
   L-Glutamate ⇌ D-Glutamate  (cytosol)
   Genes: GAP FILLING

104. glutathione hydralase (periplasmic) (rxn00350), EC 2.3.2.2
   H2O + GSH ⇌ L-Glutamate + Cys-Gly  (cytosol)
   Genes: GAP FILLING

105. L-1-Pyrroline-5-carboxylate:NAD+ oxidoreductase (rxn00503), EC 1.5.1.12
   2 H2O + NAD + 1-Pyrroline-5-carboxylate ⇌ NADH + L-Glutamate + H+  (cytosol)
   Genes: GAP FILLING

106. N-Succinyl-L-2,6-diaminoheptanedioate:2-ocoglytarate (rxn03087), EC 2.6.1.17
   2-Oxoglutarate + N-Succinyl-L-2,6-diaminopimelate ⇌ L-Glutamate + N-Succinyl-L-2-amino-6-oxopimelate  (cytosol)
   Genes: GAP FILLING

107. D-Glucosamine 1-phosphate 1,6-phosphomutase (rxn01485), EC 5.4.2.10
   D-Glucosamine1-phosphate ⇌ D-Glucosamine phosphate  (cytosol)
   Genes: GAP FILLING

108. rxn05144
   L-Glutamine + Glyceraldehyde3-phosphate + D-Ribulose5-phosphate → 3 H2O + Phosphate + Pyridoxal phosphate + L-Glutamate + 2 H+  (cytosol)
   Genes: GAP FILLING

109. 5-Methyltetrahydrofolate:L-homocysteine S-methyltransferase (rxn00693), EC 2.1.1.13
   Homocysteine + 5-Methyltetrahydrofolate ⇌ L-Methionine + Tetrahydrofolate  (cytosol)
   Genes: GAP FILLING

110. 5,6,7,8-Tetrahydrofolate:NADP+ oxidoreductase (rxn00686), EC 1.5.1.3
   NADP + Tetrahydrofolate ⇌ NADPH + H+ + Dihydrofolate  (cytosol)
   Genes: GAP FILLING

111. Dihydrofolate:NADP+ oxidoreductase (rxn01602), EC 1.5.1.3
   NADP + Dihydrofolate ⇌ NADPH + H+ + Folate  (cytosol)
   Genes: GAP FILLING

112. FOLt (rxn05255)
   H+ [extracellular] + Folate [extracellular] ⇌ H+ [cytosol] + Folate [cytosol]
   Genes: GAP FILLING

113. Formate:tetrahydrofolate ligase (ADP-forming) (rxn00690), EC 3.5.4.9
   ATP + Formate + Tetrahydrofolate ⇌ ADP + Phosphate + 10-Formyltetrahydrofolate  (cytosol)
   Genes: GAP FILLING

114. L-Phenylalanine,tetrahydrobiopterin:oxygen oxidoreductase (rxn01315), EC 1.14.16.1
   O2 + L-Phenylalanine + Tetrahydrobiopterin → H2O + L-Tyrosine + Dihydrobiopterin  (cytosol)
   Genes: GAP FILLING

115. NADPH:6,7-dihydropteridine oxidoreductase (rxn01314), EC 1.5.1.34
   NADPH + H+ + Dihydrobiopterin ⇌ NADP + Tetrahydrobiopterin  (cytosol)
   Genes: GAP FILLING

116. PHEt6 (rxn05306), EC 2.A.3.1.-
   L-Phenylalanine [extracellular] + H+ [extracellular] ⇌ L-Phenylalanine [cytosol] + H+ [cytosol]
   Genes: GAP FILLING

117. succinate dehyrdogenase (rxn10126)
   FADH2 + Ubiquinone-8 → FAD + Ubiquinol-8  (cytosol)
   Genes: (peg.122 and peg.123 and peg.124) or (peg.122 and peg.123 and peg.124 and peg.42)

118. NADPH:NAD+ oxidoreductase (B-specific) (rxn00083), EC 1.6.1.1
   NAD + NADPH ⇌ NADH + NADP  (cytosol)
   Genes: peg.72 or (peg.814 and peg.815)

119. Heme O synthase (rxn08707), EC 2.5.1.-
   H2O + Heme + Farnesyldiphosphate ⇌ PPi + hemeO  (cytosol)
   Genes: peg.333

120. isoheptadecanoyl-lipoteichoic acid synthesis (n=24), linked, N-acetylglucosamine substituted (rxn10310), EC 2.7.8.-
   24 UDP-N-acetylglucosamine + Isoheptadecanoyllipoteichoic acid (n=24), linked, unsubstituted ⇌ 24 UDP + Isoheptadecanoyllipoteichoic acid (n=24), linked, N-acetyl-D-glucosamine  (cytosol)
   Genes: peg.778

121. Zinc-ABC transport (rxn05150), EC 3.A.1.15.-, 7.2.2.s
   H2O [cytosol] + ATP [cytosol] + Zn2+ [extracellular] → ADP [cytosol] + Phosphate [cytosol] + Zn2+ [cytosol] + H+ [cytosol]
   Genes: peg.787

122. Ribonucleotide reductase: GDP (rxn05233), EC 1.17.4.1
   GDP + trdrd → H2O + dGDP + trdox  (cytosol)
   Genes: peg.492 and peg.493

123. ATP:nucleoside-diphosphate phosphatransferase (rxn01353), EC 2.7.4.6
   ATP + dGDP ⇌ ADP + dGTP  (cytosol)
   Genes: peg.53

124. DNA synthesis (rxn05294)
   0.884 dATP + 0.6692 dGTP + 0.6684 dCTP + 0.8807 TTP ⇌ 3.1023 PPi + DNA  (cytosol)
   Genes: (peg.166 and peg.198 and peg.217 and peg.313 and peg.404 and peg.432 and peg.517 and peg.555 and peg.573 and peg.65 and peg.679 and peg.732 and peg.789 and peg.811 and peg.817) or (peg.166 and peg.198 and peg.217 and peg.313 and peg.404 and peg.432 and peg.517 and peg.555 and peg.600 and peg.65 and peg.679 and peg.732 and peg.789 and peg.811 and peg.817)

125. isohexadecanoyl-lipoteichoic acid synthesis (n=24), linked, N-acetylglucosamine substituted (rxn10315), EC 2.7.8.-
   24 UDP-N-acetylglucosamine + Isohexadecanoyllipoteichoic acid (n=24), linked, unsubstituted ⇌ 24 UDP + Isohexadecanoyllipoteichoic acid (n=24), linked, N-acetyl-D-glucosamine  (cytosol)
   Genes: peg.778

126. stearoyl-lipoteichoic acid synthesis (n=24), linked, N-acetylglucosamine substituted (rxn10309), EC 2.7.8.-
   24 UDP-N-acetylglucosamine + Stearoyllipoteichoic acid (n=24), linked, unsubstituted ⇌ 24 UDP + Stearoyllipoteichoic acid (n=24), linked, N-acetyl-D-glucosamine  (cytosol)
   Genes: peg.778

127. anteisopentadecanoyl-phosphatidate cytidylyltransferase (rxn10224), EC 2.7.7.41
   CTP + 1,2-dianteisopentadecanoyl-sn-glycerol 3-phosphate ⇌ PPi + CDP-1,2-dianteisopentadecanoylglycerol  (cytosol)
   Genes: peg.409

128. anteisopentadecanoyl-CDPdiacylglycerol-serine O-phosphatidyltransferase (rxn10230), EC 2.7.8.8
   L-Serine + CDP-1,2-dianteisopentadecanoylglycerol → CMP + H+ + Dianteisopentadecanoylphosphatidylserine  (cytosol)
   Genes: peg.231

129. anteisopentadecanoyl-phosphatidylserine decarboxylase (rxn10236), EC 4.1.1.65
   2 H+ + Dianteisopentadecanoylphosphatidylserine ⇌ CO2 + Dianteisopentadecanoylphosphatidylethanolamine  (cytosol)
   Genes: peg.230

130. anteisopentadecanoyl-CDPdiacylglycerol:sn-glycerol-3-phosphate 3-phosphatidyltransferase (rxn10263), EC 2.7.8.5
   Glycerol-3-phosphate + CDP-1,2-dianteisopentadecanoylglycerol ⇌ CMP + Dianteisopentadecanoylphosphatidylglycerophosphate  (cytosol)
   Genes: peg.47

131. anteisopentadecanoyl-Phosphatidylglycerophosphate phosphohydrolase (rxn10269), EC 3.1.3.27
   H2O + Dianteisopentadecanoylphosphatidylglycerophosphate → Phosphate + H+ + Dianteisopentadecanoylphosphatidylglycerol  (cytosol)
   Genes: peg.706

132. CDP-diacylglycerol synthetase (n-C14:1) (rxn08308), EC 2.7.7.41
   CTP + 1,2-ditetradec-7-enoyl-sn-glycerol 3-phosphate ⇌ PPi + CDP-1,2-ditetradec-7-enoylglycerol  (cytosol)
   Genes: peg.409

133. Phosphatidylglycerol synthase (n-C14:1) (rxn09110), EC 2.7.8.5
   Glycerol-3-phosphate + CDP-1,2-ditetradec-7-enoylglycerol ⇌ CMP + Phosphatidylglycerophosphate ditetradec-7-enoyl  (cytosol)
   Genes: peg.47

134. phosphatidylglycerol phosphate phosphatase (n-C14:1) (rxn09103), EC 3.1.3.27
   H2O + Phosphatidylglycerophosphate ditetradec-7-enoyl → Phosphate + H+ + Phosphatidylglycerol ditetradec-7-enoyl  (cytosol)
   Genes: peg.706

135. Phosphatidylserine syntase (n-C14:1) (rxn09207), EC 2.7.8.8
   L-Serine + CDP-1,2-ditetradec-7-enoylglycerol → CMP + H+ + phosphatidylserine ditetradec-7-enoyl  (cytosol)
   Genes: peg.231

136. Phosphatidylserine decarboxylase (n-C14:1) (rxn09199), EC 4.1.1.65
   2 H+ + phosphatidylserine ditetradec-7-enoyl ⇌ CO2 + phosphatidylethanolamine ditetradec-7-enoyl  (cytosol)
   Genes: peg.230

137. NAD(P) transhydrogenase (rxn10125), EC 1.6.1.1
   NADH [cytosol] + NADP [cytosol] + 2 H+ [extracellular] ⇌ NAD [cytosol] + NADPH [cytosol] + 2 H+ [cytosol]
   Genes: peg.72 and peg.814 and peg.815

138. tetradecanoyl-ACP:[acyl-carrier-protein] transferase (rxn05457), EC 2.3.1.1
   CoA + Myristoyl-ACP ⇌ Myristoyl-CoA + ACP  (cytosol)
   Genes: peg.692

139. 14-methyl-pentadecanoyl-ACP:[acyl-carrier-protein] transferase (rxn05456), EC 2.3.1.0
   CoA + 14-methyl-pentadecanoyl-ACP ⇌ fa6coa + ACP  (cytosol)
   Genes: peg.692

140. 2-methylpropionyl-CoA:[acyl-carrier-protein] transferase (rxn05408), EC 2.3.1.0
   Isobutyryl-CoA + ACP ⇌ CoA + isobutyryl-ACP  (cytosol)
   Genes: peg.692

141. 2-methylpropionyl-ACP:malonyl-[acyl-carrier-protein] C-acyltransferase (decarboxylating) (rxn05409), EC 2.3.1.0
   H+ + Malonyl-acyl-carrierprotein- + isobutyryl-ACP → CO2 + ACP + 4-methyl-3-oxo-pentanoyl-ACP  (cytosol)
   Genes: peg.720 and peg.727

142. 12-methyl-tridecanoyl-ACP:[acyl-carrier-protein] transferase (rxn05455), EC 2.3.1.0
   CoA + 12-methyl-tridecanoyl-ACP ⇌ fa1coa + ACP  (cytosol)
   Genes: peg.692

143. 2-methylbutanoyl-CoA:[acyl-carrier-protein] transferase (rxn05358), EC 2.3.1.0
   2-Methylbutyryl-CoA + ACP ⇌ CoA + 2-methylbutyryl-ACP  (cytosol)
   Genes: peg.692

144. 4-methyl-3-oxo-hexanoyl-ACP:malonyl-[acyl-carrier-protein] C-acyltransferase (decarboxylating) (rxn05359), EC 2.3.1.0
   H+ + Malonyl-acyl-carrierprotein- + 2-methylbutyryl-ACP → CO2 + ACP + 4-methyl-3-oxo-hexanoyl-ACP  (cytosol)
   Genes: peg.720 and peg.727

145. 3-methylbutanoyl-CoA:[acyl-carrier-protein] transferase (rxn05383), EC 2.3.1.0
   Isovaleryl-CoA + ACP ⇌ CoA + isovaleryl-ACP  (cytosol)
   Genes: peg.692

146. 3-methylbutanoyl-ACP:malonyl-[acyl-carrier-protein] C-acyltransferase (decarboxylating) (rxn05384), EC 2.3.1.0
   H+ + Malonyl-acyl-carrierprotein- + isovaleryl-ACP → CO2 + ACP + 5-methyl-3-oxo-hexanoyl-ACP  (cytosol)
   Genes: peg.720 and peg.727

147. hexadecanoyl-ACP:[acyl-carrier-protein] transferase (rxn05458), EC 2.3.1.2
   CoA + hexadecanoyl-acp ⇌ Palmitoyl-CoA + ACP  (cytosol)
   Genes: peg.692

148. 13-methyl-tetra-decanoyl-ACP:[acyl-carrier-protein] transferase (rxn05453), EC 2.3.1.0
   CoA + 13-methyl-tetra-decanoyl-ACP ⇌ fa3coa + ACP  (cytosol)
   Genes: peg.692

149. 14-methyl-hexa-decanoyl-ACP:[acyl-carrier-protein] transferase (rxn05452), EC 2.3.1.0
   CoA + 14-methyl-hexa-decanoyl-ACP ⇌ fa12coa + ACP  (cytosol)
   Genes: peg.692

150. anteisoheptadecanoyl-glycerol-3-phosphate O-acyltransferase (rxn10206), EC 2.3.1.15
   Glycerol-3-phosphate + fa12coa → CoA + 1-anteisoheptadecanoyl-sn-glycerol 3-phosphate  (cytosol)
   Genes: INITIAL GAP FILLING

151. anteisoheptadecanoyl-1-acylglycerol-3-phosphate O-acyltransferase (rxn10215), EC 2.3.1.51
   fa12coa + 1-anteisoheptadecanoyl-sn-glycerol 3-phosphate → CoA + 1,2-dianteisoheptadecanoyl-sn-glycerol 3-phosphate  (cytosol)
   Genes: INITIAL GAP FILLING